Path2Models BMID000000141481: Styrene degradation
Organism: Gardnerella vaginalis (strain ATCC 14019 / 317)
4 reactions and 3 genes.
The model assigns no subsystems; reactions are grouped by the KEGG pathway of their KEGG reaction, so a group may be only a fragment of its pathway. Arrows are two-way because the pipeline did not curate directions.

1. 4-fumarylacetoacetate fumarylhydrolase, EC 3.7.1.2
   H2O + 4-fumarylacetoacetate(2-) <-> H(+) + acetoacetate + fumarate(2-)  (intracellular)
   Genes: MetaCyc_GI3V_79_MONOMER
   KEGG R01364

2. acrylamide hydro-lyase, EC 4.2.1.66, 4.2.1.84
   H2O + acrylonitrile <-> acrylamide  (intracellular)
   KEGG R05379

3. R05551, EC 3.5.1.4, 3.5.1.49
   H2O + acrylamide <-> acrylate + NH4(+)  (intracellular)
   Genes: MetaCyc_GI3V_1194_MONOMER or MetaCyc_GI3V_65_MONOMER
   KEGG R05551

4. Acrylonitrile aminohydrolase, EC 3.5.5.1, 3.5.5.5, 3.5.5.7
   H(+) + 2 H2O + acrylonitrile <-> H(+) + acrylate + NH4(+)  (intracellular)
   KEGG R05358

Genes: MetaCyc_GI3V_79_MONOMER, MetaCyc_GI3V_1194_MONOMER, MetaCyc_GI3V_65_MONOMER